SRR9205783.asm1 (Gibbons-Lab/2021_microbiome_course_data): Transport of unknown mechanism
Organism: an organism or community that the file does not name
7 reactions and 1 gene.
The model file names no subsystems; reactions are grouped by the subsystem or pathway that their identifiers have in BiGG, VMH, KEGG or MetaCyc, so a group may be only a fragment of its pathway.

1. Acetamide transport, extracellular (ADtr)
   Acetamide [extracellular space] -> Acetamide [cytosol]
   MetaNetX MNXR95496

2. AM2Et
   2-Aminoethylphosphonate [extracellular space] -> 2-Aminoethylphosphonate [cytosol]

3. Release of biotin across the basolatral membrane (BTNTe)
   Biotin [cytosol] <-> Biotin [extracellular space]
   Rhea 28458, 28459; MetaNetX MNXR96333

4. DH23t
   2,3-Dihydroxybenzoate [cytosol] + H+ [cytosol] -> 2,3-dihydroxybenzoate [extracellular space]

5. HAMt
   Hydroxylamine [extracellular space] -> Hydroxylamine [cytosol]

6. IBTOLt
   Isobutanol [cytosol] -> Isobutanol [extracellular space]

7. Inorganic phosphate exchange, diffusion (PIt)
   Phosphate [cytosol] -> Phosphate [extracellular space]
   Genes: k141_130_34
   Rhea 32823, 32824; MetaNetX MNXR102871